A KEGG organism pathway
Organism: Pantoea sp. MT58 (Prokaryotes > Bacteria > Enterobacteria > Pantoea)
The steps and any description are KEGG's general ones. This genome's genes are matched to them by orthology.
Only part of this genome's gene assignments is listed here.

Reactions
  sn-Glycerol 3-phosphate => 1-Acyl-sn-glycerol 3-phosphate. sn-Glycerol 3-phosphate + Acyl-CoA <=> 1-Acyl-sn-glycerol 3-phosphate + CoA (R00851, EC 2.3.1.15). Catalysed by glycerol-3-phosphate O-acyltransferase: plsB (IAI47_17900).
  Acyl phosphate + sn-Glycerol 3-phosphate => 1-Acyl-sn-glycerol 3-phosphate. Acyl phosphate + sn-Glycerol 3-phosphate <=> 1-Acyl-sn-glycerol 3-phosphate + Orthophosphate (R12241, EC 2.3.1.275). Catalysed by acyl phosphate:glycerol-3-phosphate acyltransferase: plsY (IAI47_03070).
  1,2-Diacyl-sn-glycerol => Phosphatidate. ATP + 1,2-Diacyl-sn-glycerol <=> ADP + Phosphatidate (R02240, EC 2.7.1.107). Catalysed by diacylglycerol kinase (ATP): IAI47_17895.
  D-Glyceraldehyde <=> D-Glycerate. D-Glyceraldehyde + NAD+ + H2O <=> D-Glycerate + NADH + H+ (R01752, EC 1.2.1.3). Catalysed by aldehyde dehydrogenase (NAD+): IAI47_07585.
  D-Glycerate => 2-Phospho-D-glycerate. D-Glycerate + ATP <=> 2-Phospho-D-glycerate + ADP (R08572, EC 2.7.1.165). Catalysed by glycerate 2-kinase: IAI47_04105.
  Acyl-[acyl-carrier protein] => Acyl phosphate. Acyl-[acyl-carrier protein] + Orthophosphate <=> Acyl phosphate + Acyl-carrier protein (R12240, EC 2.3.1.274). Catalysed by phosphate acyltransferase: plsX (IAI47_12085).

Name of this pathway: Glycerolipid metabolism - Pantoea sp. MT58
KEGG pathway pamt00561
Class: Metabolism > Lipid metabolism
